AGORA2 Bacillus cereus BAG3O 2: Nucleotide salvage pathway
Organism: Bacillus cereus BAG3O 2
4 reactions and 7 genes.

reaction | equation | compartment | EC | gene rule | PMID
ADPT: Adenine Phosphoribosyltransferase | Adenine + 5-Phospho-alpha-D-ribose 1-diphosphate => AMP + Diphosphate | cytosol | 2.4.2.7, 2.4.2.8 | IE1_RS05725 or WP_000346215.1 | -
GUAPRT: Guanine Phosphoribosyltransferase | Guanine + 5-Phospho-alpha-D-ribose 1-diphosphate => GMP + Diphosphate | cytosol | 2.4.2.22, 2.4.2.7, 2.4.2.8 | IE1_RS03680 or IE1_RS00070 | -
HXPRT: Hypoxanthine Phosphoribosyltransferase (Hypoxanthine) | Hypoxanthine + 5-Phospho-alpha-D-ribose 1-diphosphate => IMP + Diphosphate | cytosol | 2.4.2.8 | IE1_RS00070 or IE1_RS03680 | -
UPPRT: uracil phosphoribosyltransferase | 5-Phospho-alpha-D-ribose 1-diphosphate + uracil => Diphosphate + UMP | cytosol | 2.4.2.9 | (IE1_RS01270 or WP_000517539.1 or IE1_RS08345) and IE1_RS08345 | -

Genes: IE1_RS05725, WP_000346215.1, IE1_RS03680, IE1_RS00070, IE1_RS01270, WP_000517539.1, IE1_RS08345